One subsystem of EMBL GEMs Providencia stuartii MRSN 2154, a genome-scale metabolic model of Providencia stuartii MRSN 2154: 15 reactions and 27 genes.
The model file names no subsystems; reactions are grouped by the subsystem or pathway that their identifiers have in BiGG, VMH, KEGG or MetaCyc, so a group may be only a fragment of its pathway.

reaction | equation | compartment | EC | gene rule | PMID
Fumarate reductase | 2-Demethylmenaquinol 8 + Fumarate → 2-Demethylmenaquinone 8 + Succinate | cytosol | 1.3.99.1 | frdA [WP_004925792_1] and frdC [WP_004925800_1] and frdD [WP_004925804_1] and VQ573_RS17470 [WP_014657515_1] | -
Succinyl-CoA synthetase (ADP-forming) | ATP + CoA + Succinate ⇌ ADP + Phosphate + Succinyl-CoA | cytosol | 6.2.1.5 | sucC [WP_004917759_1] and sucD [WP_004917763_1] | -
Fumarase | Fumarate + H2O ⇌ L-Malate | cytosol | 4.2.1.2 | VQ573_RS17925 [WP_004917343_1] or fumC [WP_004920952_1] or fumC [WP_014656033_1] | -
Malate dehydrogenase | L-Malate + NAD+ ⇌ H+ + NADH + Oxaloacetate | cytosol | 1.1.1.37 | mdh [WP_004915736_1] | -
Citrate synthase | Acetyl-CoA + H2O + Oxaloacetate → Citrate + CoA + H+ | cytosol | 2.3.3.3 | VQ573_RS14895 [WP_004917748_1] | -
Aconitase | Citrate ⇌ Isocitrate | cytosol | 4.2.1.3 | acnA [WP_004920147_1] or acnB [WP_004921820_1] | -
Aconitase (half-reaction B, Isocitrate hydro-lyase) | Cis-Aconitate + H2O ⇌ Isocitrate | cytosol | 4.2.1.3 | acnA [WP_004920147_1] or acnB [WP_004921820_1] | -
Isocitrate dehydrogenase (NADP) | Isocitrate + NADP+ ⇌ 2-Oxoglutarate + CO2 + NADPH | cytosol | 1.1.1.42 | icd [WP_004920773_1] | -
2-Oxogluterate dehydrogenase | 2-Oxoglutarate + CoA + NAD+ → CO2 + NADH + Succinyl-CoA | cytosol | 2.3.1.61 | sucA [WP_004917756_1] and odhB [WP_004917758_1] and lpdA [WP_014656403_1] | -
Aconitase (half-reaction A, Citrate hydro-lyase) | Citrate ⇌ Cis-Aconitate + H2O | cytosol | 4.2.1.3 | acnA [WP_004920147_1] or acnB [WP_004921820_1] | -
Citrate lyase | Citrate → Acetate + Oxaloacetate | cytosol | 4.1.3.6 | VQ573_RS00135 [WP_014657150_1] or (citF [WP_004918753_1] and citE [WP_004918754_1] and citD [WP_004918755_1]) or (citX [WP_004918752_1] and citF [WP_004918753_1] and citE [WP_004918754_1] and citD [WP_004918755_1]) | -
Malate dehydrogenase (ubiquinone 8 as acceptor) | L-Malate + Ubiquinone-8 → Oxaloacetate + Ubiquinol-8 | cytosol | - | mqo [WP_004915691_1] | -
Malate dehydrogenase (menaquinone 8 as acceptor) | L-Malate + Menaquinone 8 → Menaquinol 8 + Oxaloacetate | cytosol | - | mqo [WP_004915691_1] | -
Fumarate reductase | Fumarate + Menaquinol 8 → Menaquinone 8 + Succinate | cytosol | - | frdA [WP_004925792_1] and frdC [WP_004925800_1] and frdD [WP_004925804_1] and VQ573_RS17470 [WP_014657515_1] | -
Succinate dehydrogenase | FADH2 + Fumarate → FAD + Succinate | cytosol | 1.3.5.1 | WP_014658089.1 or (sdhC [WP_004917750_1] and sdhD [WP_004917752_1] and sdhA [WP_004917753_1] and VQ573_RS14875 [WP_004917754_1]) | -

Genes: acnA, acnB, sucA, odhB, lpdA, VQ573_RS00135, citF, citE, citD, citX, VQ573_RS14895, frdA, frdC, frdD, VQ573_RS17470, VQ573_RS17925, fumC, icd, mdh, mqo, WP_014658089.1, sdhC, sdhD, sdhA, VQ573_RS14875, sucC, sucD

Subsystem: Citric Acid Cycle